AGORA2 Escherichia coli PA33: Starch and sucrose metabolism
Organism: Escherichia coli PA33
20 reactions and 14 genes.

1. Amylomaltase (maltotriose) (AMALT1), EC 2.4.1.25
   Maltose + maltotriose → D-glucose + Maltotetraose  (cytosol)
   Genes: ECPA33_RS05295

2. Maltose phosphorylase (MLTP4), EC 2.4.1.8
   Maltose + hydrogenphosphate ⇌ beta D-Glucose 1-phosphate + D-glucose  (cytosol)
   Genes: ECPA33_RS15970 and ECPA33_RS15970

3. alpha,alpha-Trehalose:orthophosphate beta-D-glucosyltransferase (TREGLUDR2), EC 2.4.1.64
   hydrogenphosphate + Trehalose ⇌ beta D-Glucose 1-phosphate + D-glucose  (cytosol)
   Genes: ECPA33_RS15970 and ECPA33_RS15970

4. Amylomaltase (maltotetraose) (AMALT2), EC 2.4.1.25
   Maltose + Maltotetraose → D-glucose + maltopentaose  (cytosol)
   Genes: ECPA33_RS05295

5. Amylomaltase (maltopentaose) (AMALT3), EC 2.4.1.25
   Maltose + maltopentaose → D-glucose + Maltohexaose  (cytosol)
   Genes: ECPA33_RS05295

6. Amylomaltase (maltohexaose) (AMALT4), EC 2.4.1.25
   Maltose + Maltohexaose → D-glucose + maltoheptaose  (cytosol)
   Genes: ECPA33_RS05295

7. Maltodextrin phosphorylase (maltoheptaose) (MLTP3), EC 2.4.1.1
   maltoheptaose + hydrogenphosphate ⇌ D-Glucose 1-phosphate + Maltohexaose  (cytosol)
   Genes: ECPA33_RS05290

8. Maltodextrin phosphorylase (maltopentaose) (MLTP1), EC 2.4.1.1
   maltopentaose + hydrogenphosphate ⇌ D-Glucose 1-phosphate + Maltotetraose  (cytosol)
   Genes: ECPA33_RS05290

9. Maltodextrin phosphorylase (maltohexaose) (MLTP2), EC 2.4.1.1
   Maltohexaose + hydrogenphosphate ⇌ D-Glucose 1-phosphate + maltopentaose  (cytosol)
   Genes: ECPA33_RS05290

10. 1,4-beta-D-Glucan glucohydrolase, reversible (BGLAr), EC 3.2.1.21
   cellobiose + Water ⇌ 2 beta D-glucose  (cytosol)
   Genes: ECPA33_RS11355

11. glycogen synthase (ADPGlc) (GLCS1), EC 2.4.1.21
   ADP alpha-D-glucoside(2-) → ADP + Glycogen + proton  (cytosol)
   Genes: ECPA33_RS05220

12. glycogen phosphorylase (GLCP)
   Glycogen + hydrogenphosphate → D-Glucose 1-phosphate  (cytosol)
   Genes: ECPA33_RS05290 or ECPA33_RS05225

13. Alpha-Glucosidase (MALT), EC 3.2.1.20
   Water + Maltose → 2 D-glucose  (cytosol)
   Genes: ECPA33_RS22565

14. maltose-6-phosphate hydrolase (MALT6PH), EC 3.2.1.122
   Water + Maltose 6-phosphate → D-Glucose 6-phosphate + D-glucose  (cytosol)
   Genes: ECPA33_RS03610

15. alpha,alpha-trehalose-phosphate synthase (UDP-forming) (TRE6PS), EC 2.4.1.15
   D-Glucose 6-phosphate + UDPglucose → proton + alpha,alpha-Trehalose 6-phosphate + UDP  (cytosol)
   Genes: ECPA33_RS12985

16. trehalose-6-phosphate hydrolase (TRE6PH), EC 3.2.1.93
   Water + alpha,alpha-Trehalose 6-phosphate → D-Glucose 6-phosphate + D-glucose  (cytosol)
   Genes: ECPA33_RS00905

17. trehalose-phosphatase (TRE6PP), EC 3.1.3.12
   Water + alpha,alpha-Trehalose 6-phosphate → hydrogenphosphate + Trehalose  (cytosol)
   Genes: ECPA33_RS12980

18. Alpha, Alpha-Trehalase (TREH), EC 3.2.1.28
   Water + Trehalose → 2 D-glucose  (cytosol)
   Genes: ECPA33_RS04600

19. maltose O-acetyltransferase (MALTATr), EC 2.3.1.79
   Acetyl-CoA + Maltose ⇌ Acetyl-maltose + Coenzyme A  (cytosol)
   Genes: ECPA33_RS22265

20. UDPglucose Pyrophosphohydrolase (UDPGP), EC 3.6.1.45, 3.6.1.8, 3.6.1.9
   Water + UDPglucose → D-Glucose 1-phosphate + 2 proton + UMP  (cytosol)
   Genes: ECPA33_RS22160

Genes: ECPA33_RS05295, ECPA33_RS11355, ECPA33_RS05290, ECPA33_RS05225, ECPA33_RS05220, ECPA33_RS22565, ECPA33_RS03610, ECPA33_RS22265, ECPA33_RS15970, ECPA33_RS00905, ECPA33_RS12980, ECPA33_RS12985, ECPA33_RS04600, ECPA33_RS22160